# Pentose phosphate pathway - Lactobacillus helveticus R0052
KEGG pathway lhr00030
Organism: Lactobacillus helveticus R0052 (Prokaryotes > Bacteria > Bacilli > Lactobacillus)
Genes are placed on KEGG's reference pathway by orthology. The organism may not use every step.
Class: Metabolism > Carbohydrate metabolism

Pentose phosphate pathway, oxidative phase, glucose-6P => ribulose-5P (module M00006, complete in this genome)
1) beta-D-Glucose 6-phosphate => D-Glucono-1,5-lactone 6-phosphate. beta-D-Glucose 6-phosphate + NADP+ <=> D-Glucono-1,5-lactone 6-phosphate + NADPH + H+ (R02736, EC 1.1.1.363, 1.1.1.49). Catalysed by glucose-6-phosphate 1-dehydrogenase: R0052_02485. Alternatively: beta-D-Glucose 6-phosphate + NAD+ <=> D-Glucono-1,5-lactone 6-phosphate + NADH + H+ (R10907, EC 1.1.1.363). Catalysed by glucose-6-phosphate 1-dehydrogenase: R0052_02485.
2) D-Glucono-1,5-lactone 6-phosphate => 6-Phospho-D-gluconate. D-Glucono-1,5-lactone 6-phosphate + H2O <=> 6-Phospho-D-gluconate (R02035, EC 3.1.1.31). Catalysed by 6-phosphogluconolactonase: R0052_08475.
3) 6-Phospho-D-gluconate => D-Ribulose 5-phosphate. 6-Phospho-D-gluconate + NADP+ <=> D-Ribulose 5-phosphate + CO2 + NADPH + H+ (R01528, EC 1.1.1.44). Catalysed by 6-phosphogluconate dehydrogenase: R0052_11930. Alternatively: 6-Phospho-D-gluconate + NAD+ <=> D-Ribulose 5-phosphate + CO2 + NADH + H+ (R10221, EC 1.1.1.343). Catalysed by 6-phosphogluconate dehydrogenase: R0052_11930.

Pentose phosphate pathway (Pentose phosphate cycle) (module M00004, partly present)
1) beta-D-Glucose 6-phosphate => D-Glucono-1,5-lactone 6-phosphate. Reaction R02736 (R0052_02485), as in step 1 of module M00006. Alternatively: Reaction R10907 (R0052_02485), as in step 1 of module M00006.
2) D-Glucono-1,5-lactone 6-phosphate => 6-Phospho-D-gluconate. Reaction R02035 (R0052_08475), as in step 2 of module M00006.
3) 6-Phospho-D-gluconate => D-Ribulose 5-phosphate. Reaction R01528 (R0052_11930), as in step 3 of module M00006. Alternatively: Reaction R10221 (R0052_11930), as in step 3 of module M00006.
4) D-Ribulose 5-phosphate <=> D-Xylulose 5-phosphate (R01529, EC 5.1.3.1). Catalysed by ribulose-phosphate 3-epimerase: R0052_04490.
5) From the product of step 3: D-Ribulose 5-phosphate <=> D-Ribose 5-phosphate. D-Ribose 5-phosphate <=> D-Ribulose 5-phosphate (R01056, EC 5.3.1.6). Catalysed by ribose 5-phosphate isomerase A: R0052_08855.
6) D-Ribose 5-phosphate + D-Xylulose 5-phosphate <=> Sedoheptulose 7-phosphate + D-Glyceraldehyde 3-phosphate. Reaction R01641. No gene is listed for this step.
7) Sedoheptulose 7-phosphate + D-Glyceraldehyde 3-phosphate <=> D-Erythrose 4-phosphate + D-Fructose 6-phosphate. Reaction R08575. No gene is listed for this step.
8) D-Erythrose 4-phosphate + D-Xylulose 5-phosphate <=> D-Fructose 6-phosphate + D-Glyceraldehyde 3-phosphate. Reaction R01067. No gene is listed for this step.
9) D-Fructose 6-phosphate <=> alpha-D-Glucose 6-phosphate. alpha-D-Glucose 6-phosphate <=> D-Fructose 6-phosphate (R13199, EC 5.3.1.9). Catalysed by glucose-6-phosphate isomerase: pgi (R0052_07970).
10) alpha-D-Glucose 6-phosphate <=> beta-D-Glucose 6-phosphate (R02739, EC 5.3.1.9). Catalysed by glucose-6-phosphate isomerase: pgi.

Formaldehyde assimilation, ribulose monophosphate pathway (module M00345, partly present)
1) D-Ribulose 5-phosphate + Formaldehyde <=> D-arabino-Hex-3-ulose 6-phosphate. Reaction R05338. No gene is listed for this step.
2) D-arabino-Hex-3-ulose 6-phosphate <=> D-Fructose 6-phosphate. Reaction R05339. No gene is listed for this step.
3) D-Fructose 6-phosphate => D-Fructose 1,6-bisphosphate. ATP + D-Fructose 6-phosphate <=> ADP + D-Fructose 1,6-bisphosphate (R00756, EC 2.7.1.11). Catalysed by 6-phosphofructokinase 1: R0052_06785.
4) D-Fructose 1,6-bisphosphate <=> D-Glyceraldehyde 3-phosphate. D-Fructose 1,6-bisphosphate <=> Glycerone phosphate + D-Glyceraldehyde 3-phosphate (R01068, EC 4.1.2.13). Catalysed by fructose-bisphosphate aldolase, class II: R0052_02885.

Further reactions
* D-Ribose 5-phosphate <=> 5-Phospho-alpha-D-ribose 1-diphosphate. ATP + D-Ribose 5-phosphate <=> AMP + 5-Phospho-alpha-D-ribose 1-diphosphate (R01049, EC 2.7.6.1). Catalysed by ribose-phosphate pyrophosphokinase: R0052_00760, R0052_01290.
* D-Xylulose 5-phosphate => D-Glyceraldehyde 3-phosphate. D-Xylulose 5-phosphate + Orthophosphate <=> Acetyl phosphate + D-Glyceraldehyde 3-phosphate + H2O (R01621, EC 4.1.2.9). Catalysed by xylulose-5-phosphate/fructose-6-phosphate phosphoketolase: R0052_08780.
* alpha-D-Glucose 6-phosphate <=> beta-D-Fructose 6-phosphate (R02740, EC 5.3.1.9). Catalysed by glucose-6-phosphate isomerase: pgi.
* D-Gluconic acid => 6-Phospho-D-gluconate. ATP + D-Gluconic acid <=> ADP + 6-Phospho-D-gluconate (R01737, EC 2.7.1.12). Catalysed by gluconokinase: R0052_01910.
* D-Ribose <=> D-Ribose 5-phosphate. ATP + D-Ribose <=> ADP + D-Ribose 5-phosphate (R01051, EC 2.7.1.15). Catalysed by ribokinase: R0052_08860.
* alpha-D-Ribose 1-phosphate <=> D-Ribose 5-phosphate (R01057, EC 5.4.2.2). Catalysed by phosphoglucomutase: R0052_08275.
* 2-Deoxy-D-ribose 5-phosphate <=> D-Glyceraldehyde 3-phosphate. 2-Deoxy-D-ribose 5-phosphate <=> D-Glyceraldehyde 3-phosphate + Acetaldehyde (R01066, EC 4.1.2.4). Catalysed by deoxyribose-phosphate aldolase: R0052_02095.
* Deoxyribose <=> 2-Deoxy-D-ribose 5-phosphate. 2-Deoxy-D-ribose 5-phosphate + ADP <=> Deoxyribose + ATP (R02750, EC 2.7.1.15). Catalysed by ribokinase: R0052_08860.

Modules complete in this genome
* PRPP biosynthesis, ribose-5P => PRPP (M00005)
* Pentose phosphate pathway, oxidative phase, glucose-6P => ribulose-5P (M00006)
